AGORA2 Salmonella enterica subsp enterica serovar Agona str 10 A 05: Folate metabolism
Organism: Salmonella enterica subsp enterica serovar Agona str 10 A 05
28 reactions and 29 genes.

reaction | equation | compartment | EC | gene rule | PMID
4-amino-4-deoxychorismate synthase | chorismate + L-glutamine → 4-amino-4-deoxychorismate + L-glutamate | cytosol | 2.6.1.85 | 1265679.3.2361_22.peg or 1265679.3.3470_21.peg | -
4-aminobenzoate synthase | 4-amino-4-deoxychorismate → 4-Aminobenzoate + H+ + Pyruvate | cytosol | 4.1.3.38 | 1265679.3.3104.peg | -
dihydropteroate synthase | 2-Amino-4-hydroxy-6-hydroxymethyl-7,8-dihydropteridine + 4-Aminobenzoate → Dihydropteroate + H2O | cytosol | 2.5.1.15 | (WP_000764711.1 or SA10_RS15250) or WP_000445179.1 | -
dihydrofolate synthase | ATP + Dihydropteroate + L-glutamate → ADP + 7,8-Dihydrofolate + H+ + phosphate | cytosol | 6.3.2.12 | 1265679.3.145_11_19.peg | -
dihydrofolate reductase | 7,8-Dihydrofolate + NADP+ ⇌ Folate + NADPH | cytosol | 1.5.1.3 | WP_000624379.1 or SA10_RS11355 | -
Dihydrofolate Reductase | 7,8-Dihydrofolate + H+ + NADPH ⇌ NADP+ + 5,6,7,8-Tetrahydrofolate | cytosol | 1.5.1.3 | 1265679.3.1007_12.peg | -
5-Formyltetrahydrofolate:L-glutamate N-formiminotransferase | 5-formyltetrahydrofolate(2-) + L-glutamate ⇌ H+ + N-Formyl-L-glutamate + 5,6,7,8-Tetrahydrofolate | cytosol | - | SA10_RS27715 or WP_001285165.1 | -
TetrahydrofolateL-glutamate gamma-ligase (ADP-forming) | ATP + L-glutamate + 5,6,7,8-Tetrahydrofolate → ADP + H+ + phosphate + Tetrahydrofolyl-[Glu](2) | cytosol | 6.3.2.17 | 1265679.3.145_11_19.peg | -
Glutamate formiminotransferase (EC 2.1.2.5) @ Glutamate formyltransferase | 5-Formiminotetrahydrofolate + L-glutamate ⇌ N-Formimidoyl-L-glutamate + H+ + 5,6,7,8-Tetrahydrofolate | cytosol | 2.1.2.5 | WP_001285165.1 or SA10_RS27715 | -
Glycine Cleavage System | Glycine + NAD+ + 5,6,7,8-Tetrahydrofolate → CO2 + 5,10-Methylenetetrahydrofolate + NADH + Ammonium | cytosol | 2.1.2.10 | WP_000972961.1 or (WP_001028589.1 or SA10_RS19175) | -
methylenetetrahydrofolate reductase NADPH2 | 5-Methyltetrahydrofolate + NADP+ ⇌ 2 H+ + 5,10-Methylenetetrahydrofolate + NADPH | cytosol | 1.5.1.20 | WP_000007508.1 or SA10_RS23515 | -
Methylenetetrahydrofolate Dehydrogenase (NADP) | 5,10-Methylenetetrahydrofolate + NADP+ ⇌ 5,10-Methenyltetrahydrofolate + NADPH | cytosol | 1.5.1.5 | SA10_RS10160 and SA10_RS10160 | -
aminomethyltransferase | 5-formyltetrahydrofolate(2-) + H+ ⇌ H2O + 5,10-Methenyltetrahydrofolate | cytosol | - | SA10_RS19175 or WP_001028589.1 | -
Methenyltetrahydrofolate Cyclohydrolase | H2O + 5,10-Methenyltetrahydrofolate ⇌ 10-Formyltetrahydrofolate + H+ | cytosol | 3.5.4.9 | SA10_RS10160 and SA10_RS10160 | -
Folylpolyglutamate Synthetase (10Fthf) | 10-Formyltetrahydrofolate + ATP + 4 L-glutamate → 10-formyltetrahydrofolate-[Glu](5) + ADP + 3 H2O + H+ + phosphate | cytosol | 6.3.2.17 | SA10_RS07495 and SA10_RS07495 | -
formyltetrahydrofolate deformylase | 10-Formyltetrahydrofolate + H2O → Formate + H+ + 5,6,7,8-Tetrahydrofolate | cytosol | 3.5.1.10 | WP_001191152.1 or SA10_RS17180 | -
rxn03005 | N2-Formyl-N1-(5-phospho-D-ribosyl)glycinamide + 2 H+ + 5,6,7,8-Tetrahydrofolate ⇌ N1-(5-Phospho-D-ribosyl)glycinamide + H2O + 5,10-Methenyltetrahydrofolate | cytosol | - | WP_001028589.1 or SA10_RS19175 | -
dihydropteroate synthase | 2-Amino-4-hydroxy-6-hydroxymethyl-7,8-dihydropteridine diphosphate + 4-Aminobenzoate → Dihydropteroate + Diphosphate | cytosol | 2.5.1.15 | 1265679.3.1870.peg | -
Meso-diaminopimelate D-dehydrogenase | meso-2,6-Diaminoheptanedioate + H2O + NADP+ ⇌ H+ + L-2-Amino-6-oxopimelate + NADPH + Ammonium | cytosol | 1.4.1.16 | 1265679.3.406.peg | -
Dihydroneopterin triphosphate pyrophosphatase | 7,8-dihydroneopterin 3-triphosphate(4-) + H2O → Dihydroneopterin monophosphate + H+ + Diphosphate | cytosol | 3.6.1.- | - | -
Dihydroneopterin monophosphate dephosphorylase | Dihydroneopterin monophosphate + H2O → Dihydroneopterin + phosphate | cytosol | 3.6.1.- | - | -
dihydroneopterin aldolase | Dihydroneopterin → 2-Amino-4-hydroxy-6-hydroxymethyl-7,8-dihydropteridine + glycolaldehyde | cytosol | 4.1.2.25 | 1265679.3.1785_7.peg | -
2-amino-4-hydroxy-6-hydroxymethyldihydropteridine diphosphokinase | 2-Amino-4-hydroxy-6-hydroxymethyl-7,8-dihydropteridine + ATP → 2-Amino-4-hydroxy-6-hydroxymethyl-7,8-dihydropteridine diphosphate + AMP + H+ | cytosol | 2.7.6.3 | 1265679.3.4003.peg | -
5-Formethyltetrahydrofolate Cyclo-Ligase | 5-formyltetrahydrofolate(2-) + ATP → ADP + 5,10-Methenyltetrahydrofolate + phosphate | cytosol | 6.3.3.2 | (WP_006493293.1 or SA10_RS08900) or WP_001263741.1 | -
GTP 7, 8-8, 9-Dihydrolase | GTP + H2O → Formamidopyrimidine nucleoside triphosphate | cytosol | 3.5.4.16 | SA10_RS21320 | -
Formamidopyrimidine Nucleoside Triphosphate 7, 8-8, 9-Dihydrolase | Formamidopyrimidine nucleoside triphosphate + H2O → 2,5-Diaminopyrimidine nucleoside triphosphate + Formate + H+ | cytosol | 3.5.4.16 | SA10_RS21320 | -
GTP 7, 8-8, 9-Dihydrolase | 2,5-Diaminopyrimidine nucleoside triphosphate → 2,5-Diamino-6-(5-triphosphoryl-3,4-trihydroxy-2-oxopentyl)- amino-4-oxopyrimidine | cytosol | 3.5.4.16 | SA10_RS21320 | -
2-Amino-4-Hydroxy-6- (Erythro-1, 2, 3-Trihydroxypropyl) Dihydropteridine Triphosphate 7, 8-8, 9-Dihydrolase | 7,8-dihydroneopterin 3-triphosphate(4-) + H2O → 2,5-Diamino-6-(5-triphosphoryl-3,4-trihydroxy-2-oxopentyl)- amino-4-oxopyrimidine | cytosol | 3.5.4.16 | SA10_RS21320 | -

Genes: SA10_RS27715, WP_001285165.1, 1265679.3.3104.peg, 1265679.3.2361_22.peg, 1265679.3.3470_21.peg, 1265679.3.406.peg, WP_000624379.1, SA10_RS11355, 1265679.3.1007_12.peg, 1265679.3.145_11_19.peg, 1265679.3.1785_7.peg, WP_000764711.1, SA10_RS15250, WP_000445179.1, 1265679.3.1870.peg, SA10_RS19175, WP_001028589.1, SA10_RS07495, WP_006493293.1, SA10_RS08900, WP_001263741.1, WP_001191152.1, SA10_RS17180, WP_000972961.1, 1265679.3.4003.peg, WP_000007508.1, SA10_RS23515, SA10_RS10160, SA10_RS21320